One subsystem of 1581050.0 (lanl/friendlyNets), a genome-scale metabolic model of Corynebacterium sp. HMSC04H06: 21 reactions and 27 genes.
The model file names no subsystems; reactions are grouped by the subsystem or pathway that their identifiers have in BiGG, VMH, KEGG or MetaCyc, so a group may be only a fragment of its pathway.

1. ATP:L-aspartate 4-phosphotransferase, EC 2.7.2.4
   ATP + L-Aspartate <=> 4-Phospho-L-aspartate + ADP  (cytosol)
   Genes: WP_070768873.1

2. L-Aspartate-4-semialdehyde:NADP+ oxidoreductase (phosphorylating), EC 1.2.1.11
   NADPH + H+ + 4-Phospho-L-aspartate => NADP + Phosphate + L-Aspartate4-semialdehyde  (cytosol)
   Genes: WP_070768874.1

3. L-Homoserine:NAD+ oxidoreductase, EC 1.1.1.3
   L-Homoserine + NAD <=> NADH + H+ + L-Aspartate4-semialdehyde  (cytosol)
   Genes: WP_070768741.1

4. L-Homoserine:NADP+ oxidoreductase, EC 1.1.1.3
   NADP + L-Homoserine <=> NADPH + H+ + L-Aspartate4-semialdehyde  (cytosol)
   Genes: WP_070768741.1

5. ATP:(R)-glycerate 3-phosphotransferase, EC 2.7.1.31
   Glycerate + ATP => 3-Phosphoglycerate + ADP + H+  (cytosol)
   Genes: WP_070769520.1

6. 3-Phospho-D-glycerate:NAD+ 2-oxidoreductase, EC 1.1.1.95
   NAD + 3-Phosphoglycerate <=> 3-Phosphonooxypyruvate + NADH + H+  (cytosol)
   Genes: WP_070769656.1 or WP_070769050.1

7. 3-Phosphoserine:2-oxoglutarate aminotransferase, EC 2.6.1.52
   2-Oxoglutarate + phosphoserine <=> L-Glutamate + 3-Phosphonooxypyruvate  (cytosol)
   Genes: WP_070769372.1

8. ATP:L-homoserine O-phosphotransferase, EC 2.7.1.39
   ATP + L-Homoserine => O-Phospho-L-homoserine + ADP + H+  (cytosol)
   Genes: WP_070768742.1

9. O-phospho-L-homoserine phosphate-lyase (adding water;L-threonine-forming), EC 4.2.3.1, 4.2.99.2
   H2O + O-Phospho-L-homoserine => Phosphate + L-Threonine  (cytosol)
   Genes: WP_070767740.1

10. L-threonine ammonia-lyase (2-oxobutanoate-forming), EC 4.3.1.19
   L-Threonine => 2-Oxobutyrate + NH3  (cytosol)
   Genes: WP_070769542.1 or WP_070768384.1

11. O-phospho-L-serine phosphohydrolase, EC 3.1.3.3
   phosphoserine + H2O => Phosphate + L-Serine  (cytosol)
   Genes: WP_246819259.1 or WP_070769705.1 or WP_070768124.1

12. L-serine ammonia-lyase, EC 4.2.1.13, 4.3.1.17, 4.3.1.19
   L-Serine => Pyruvate + NH3  (cytosol)
   Genes: ((WP_070769182.1 or WP_070769565.1 or WP_070768329.1) and (WP_070769182.1 or WP_070769565.1 or WP_070768329.1)) or WP_070769542.1 or WP_070768384.1

13. 5,10-Methylenetetrahydrofolate:glycine hydroxymethyltransferase, EC 2.1.2.1
   H2O + Glycine + 5-10-Methylenetetrahydrofolate <=> Tetrahydrofolate + L-Serine  (cytosol)
   Genes: WP_070767920.1

14. L-serine hydro-lyase [adding 1-C-(indol-3-yl)glycerol 3-phosphate; L-tryptophan and glyceraldehyde-3-phosphate-forming], EC 4.2.1.20
   L-Serine + Indoleglycerol phosphate => H2O + L-Tryptophan + Glyceraldehyde3-phosphate  (cytosol)
   Genes: WP_070768759.1 and WP_070768758.1

15. L-serine hydro-lyase (adding homocysteine; L-cystathionine-forming), EC 4.2.1.22
   L-Serine + Homocysteine => H2O + (2R)-2-azaniumyl-4-{[(2R)-2-azaniumyl-2-carboxylatoethyl]sulfanyl}butanoate  (cytosol)

16. S-aminomethyldihydrolipoylprotein:(6S)-tetrahydrofolate aminomethyltransferase (ammonia-forming), EC 2.1.2.10
   Tetrahydrofolate + S-Aminomethyldihydrolipoylprotein => NH3 + 5-10-Methylenetetrahydrofolate + Dihydrolipolprotein  (cytosol)
   Genes: WP_070767751.1 and WP_070767752.1

17. dihydrolipoylprotein:NAD+ oxidoreductase, EC 1.8.1.4
   Dihydrolipolprotein + NAD <=> Lipoylprotein + NADH + H+  (cytosol)
   Genes: WP_070767971.1

18. glycine:lipoylprotein oxidoreductase (decarboxylating and acceptor-aminomethylating), EC 1.4.4.2
   Glycine + H+ + Lipoylprotein => S-Aminomethyldihydrolipoylprotein + CO2  (cytosol)
   Genes: WP_070767753.1

19. choline dehydrogenase, EC 1.1.1.1
   NAD + Choline <=> NADH + H+ + Betaine aldehyde  (cytosol)
   Genes: WP_070769561.1 or WP_070768558.1

20. p-cumic alcohol:NAD+ oxidoreductase, EC 1.2.1.8
   Betaine aldehyde + H2O + NAD => BET + NADH + 2 H+  (cytosol)
   Genes: WP_070768560.1

21. p-Cumic alcohol:NADP+ oxidoreductase, EC 1.2.1.8
   H2O + NADP + Betaine aldehyde => NADPH + 2 H+ + BET  (cytosol)
   Genes: WP_070768560.1

Genes: WP_070768560.1, WP_070769182.1, WP_070769565.1, WP_070768329.1, WP_070769542.1, WP_070768384.1, WP_070767971.1, WP_070768873.1, WP_070769520.1, WP_070767920.1, WP_070768741.1, WP_070768874.1, WP_070768742.1, WP_246819259.1, WP_070769705.1, WP_070768124.1, WP_070767740.1, WP_070767753.1, WP_070769656.1, WP_070769050.1, WP_070767751.1, WP_070767752.1, WP_070769561.1, WP_070768558.1, WP_070768759.1, WP_070768758.1, WP_070769372.1

Subsystem: Glycine, serine and threonine metabolism